KBase model GCF_000019725.1: Fatty acid elongation
Organism: Methylobacterium radiotolerans JCM 2831
18 reactions and 17 genes.
The model file names no subsystems; reactions are grouped by the subsystem or pathway that their identifiers have in BiGG, VMH, KEGG or MetaCyc, so a group may be only a fragment of its pathway.

1. (S)-3-Hydroxyhexadecanoyl-CoA:NAD+ oxidoreductase (rxn03239_c0), EC 1.1.1.211, 1.1.1.35
   NAD + (S)-3-Hydroxyhexadecanoyl-CoA <=> NADH + H+ + 3-Oxopalmitoyl-CoA  (cytosol)
   Genes: MRAD2831_RS37270 and MRAD2831_RS32045 and MRAD2831_RS38665 and MRAD2831_RS46355 and MRAD2831_RS41580
   KEGG R04737

2. myristoyl-CoA:acetylCoA C-myristoyltransferase (rxn02804_c0), EC 2.3.1.155, 2.3.1.16
   Acetyl-CoA + Myristoyl-CoA <=> CoA + 3-Oxopalmitoyl-CoA  (cytosol)
   Genes: MRAD2831_RS37275 and bktB and MRAD2831_RS32030 and MRAD2831_RS35440
   KEGG R03991

3. Hexanoyl-CoA:acetyl-CoA C-acyltransferase (rxn03248_c0), EC 2.3.1.16
   Acetyl-CoA + Hexanoyl-CoA <=> CoA + 3-Oxooctanoyl-CoA  (cytosol)
   Genes: MRAD2831_RS37275 and bktB and MRAD2831_RS32030 and MRAD2831_RS35440
   KEGG R04747

4. (S)-Hydroxyoctanoyl-CoA:NAD+ oxidoreductase (rxn03246_c0), EC 1.1.1.211, 1.1.1.35
   NAD + (S)-Hydroxyoctanoyl-CoA <=> NADH + H+ + 3-Oxooctanoyl-CoA  (cytosol)
   Genes: MRAD2831_RS37270 and MRAD2831_RS32045 and MRAD2831_RS38665 and MRAD2831_RS46355 and MRAD2831_RS41580
   KEGG R04745

5. (S)-Hydroxydecanoyl-CoA hydro-lyase (rxn03245_c0), EC 4.2.1.17, 4.2.1.74
   (S)-Hydroxydecanoyl-CoA <=> H2O + (2E)-Decenoyl-CoA  (cytosol)
   Genes: MRAD2831_RS37270 and MRAD2831_RS48170 and MRAD2831_RS61465 and MRAD2831_RS46430 and MRAD2831_RS37260 and MRAD2831_RS57915 and MRAD2831_RS35645 and MRAD2831_RS50960
   KEGG R04744

6. (S)-3-Hydroxydodecanoyl-CoA hydro-lyase (rxn02911_c0), EC 4.2.1.17, 4.2.1.74
   (S)-3-Hydroxydodecanoyl-CoA <=> H2O + (2E)-Dodecenoyl-CoA  (cytosol)
   Genes: MRAD2831_RS48170 and MRAD2831_RS37270 and MRAD2831_RS61465 and MRAD2831_RS46430 and MRAD2831_RS37260 and MRAD2831_RS57915 and MRAD2831_RS35645 and MRAD2831_RS50960
   KEGG R04170

7. (S)-3-Hydroxytetradecanoyl-CoA:NAD+ oxidoreductase (rxn06777_c0), EC 1.1.1.211, 1.1.1.35
   NAD + (S)-3-Hydroxytetradecanoyl-CoA <=> NADH + H+ + 3-Oxotetradecanoyl-CoA  (cytosol)
   Genes: MRAD2831_RS37270 and MRAD2831_RS32045 and MRAD2831_RS38665 and MRAD2831_RS46355 and MRAD2831_RS41580
   KEGG R04739

8. Lauroyl-CoA:acetyl-CoA C-acyltransferase (rxn06510_c0), EC 2.3.1.16
   Acetyl-CoA + Lauroyl-CoA <=> CoA + 3-Oxotetradecanoyl-CoA  (cytosol)
   Genes: MRAD2831_RS37275 and bktB and MRAD2831_RS32030 and MRAD2831_RS35440
   KEGG R03858

9. (S)-3-Hydroxyhexadecanoyl-CoA hydro-lyase (rxn03240_c0), EC 4.2.1.17, 4.2.1.74
   (S)-3-Hydroxyhexadecanoyl-CoA <=> H2O + (2E)-Hexadecenoyl-CoA  (cytosol)
   Genes: MRAD2831_RS48170 and MRAD2831_RS37270 and MRAD2831_RS61465 and MRAD2831_RS46430 and MRAD2831_RS37260 and MRAD2831_RS35645 and MRAD2831_RS57915 and MRAD2831_RS50960
   KEGG R04738

10. (S)-Hydroxydecanoyl-CoA:NAD+ oxidoreductase (rxn03244_c0), EC 1.1.1.211, 1.1.1.35
   NAD + (S)-Hydroxydecanoyl-CoA <=> NADH + H+ + 3-Oxodecanoyl-CoA  (cytosol)
   Genes: MRAD2831_RS37270 and MRAD2831_RS32045 and MRAD2831_RS38665 and MRAD2831_RS46355 and MRAD2831_RS41580
   KEGG R04743

11. Octanoyl-CoA:acetyl-CoA C-acyltransferase (rxn02680_c0), EC 2.3.1.16
   Acetyl-CoA + Octanoyl-CoA <=> CoA + 3-Oxodecanoyl-CoA  (cytosol)
   Genes: MRAD2831_RS37275 and bktB and MRAD2831_RS32030 and MRAD2831_RS35440
   KEGG R03778

12. (S)-Hydroxyoctanoyl-CoA hydro-lyase (rxn03247_c0), EC 4.2.1.17, 4.2.1.74
   (S)-Hydroxyoctanoyl-CoA <=> H2O + (2E)-Octenoyl-CoA  (cytosol)
   Genes: MRAD2831_RS48170 and MRAD2831_RS37270 and MRAD2831_RS61465 and MRAD2831_RS46430 and MRAD2831_RS37260 and MRAD2831_RS57915 and MRAD2831_RS35645 and MRAD2831_RS50960
   KEGG R04746

13. Decanoyl-CoA:acetyl-CoA C-acyltransferase (rxn03243_c0), EC 2.3.1.16
   Acetyl-CoA + Decanoyl-CoA <=> CoA + 3-Oxododecanoyl-CoA  (cytosol)
   Genes: MRAD2831_RS37275 and bktB and MRAD2831_RS32030 and MRAD2831_RS35440
   KEGG R04742

14. (S)-3-Hydroxydodecanoyl-CoA:NAD+ oxidoreductase (rxn03242_c0), EC 1.1.1.211, 1.1.1.35
   NAD + (S)-3-Hydroxydodecanoyl-CoA <=> NADH + H+ + 3-Oxododecanoyl-CoA  (cytosol)
   Genes: MRAD2831_RS37270 and MRAD2831_RS32045 and MRAD2831_RS38665 and MRAD2831_RS46355 and MRAD2831_RS41580
   KEGG R04741

15. (S)-Hydroxyhexanoyl-CoA:NAD+ oxidoreductase (rxn03249_c0), EC 1.1.1.211, 1.1.1.35
   NAD + (S)-Hydroxyhexanoyl-CoA <=> NADH + H+ + 3-Oxohexanoyl-CoA  (cytosol)
   Genes: MRAD2831_RS37270 and MRAD2831_RS32045 and MRAD2831_RS38665 and MRAD2831_RS46355 and MRAD2831_RS41580
   KEGG R04748

16. butanoyl-CoA:acetyl-CoA C-butanoyltransferase (rxn00874_c0), EC 2.3.1.16, 2.3.1.9
   Acetyl-CoA + Butyryl-CoA <=> CoA + 3-Oxohexanoyl-CoA  (cytosol)
   Genes: (MRAD2831_RS37275 and bktB and MRAD2831_RS32030 and MRAD2831_RS35440) or (MRAD2831_RS37275 and MRAD2831_RS57290 and bktB and MRAD2831_RS32030)
   KEGG R01177

17. (S)-3-Hydroxytetradecanoyl-CoA hydro-lyase (rxn03241_c0), EC 4.2.1.17, 4.2.1.74
   (S)-3-Hydroxytetradecanoyl-CoA <=> H2O + (2E)-Tetradecenoyl-CoA  (cytosol)
   Genes: MRAD2831_RS48170 and MRAD2831_RS37270 and MRAD2831_RS61465 and MRAD2831_RS46430 and MRAD2831_RS37260 and MRAD2831_RS57915 and MRAD2831_RS35645 and MRAD2831_RS50960
   KEGG R04740

18. (S)-Hydroxyhexanoyl-CoA hydro-lyase (rxn03250_c0), EC 4.2.1.-, 4.2.1.17, 4.2.1.74
   (S)-Hydroxyhexanoyl-CoA => H2O + (2E)-Hexenoyl-CoA  (cytosol)
   KEGG R04749

Genes: MRAD2831_RS37270, MRAD2831_RS32045, MRAD2831_RS38665, MRAD2831_RS46355, MRAD2831_RS41580, MRAD2831_RS37275, bktB, MRAD2831_RS32030, MRAD2831_RS35440, MRAD2831_RS48170, MRAD2831_RS61465, MRAD2831_RS46430, MRAD2831_RS37260, MRAD2831_RS57915, MRAD2831_RS35645, MRAD2831_RS50960, MRAD2831_RS57290